Gut microbiome atlas model msp_0075: Glycerophospholipid metabolism
Organism: Lachnospiraceae bacterium GAM79 / [Clostridium] sp. CAG:91 & sp. 2789STDY5834873 (metagenomic species pangenome msp_0075)
16 reactions.
The model file names no subsystems; reactions are grouped by the subsystem or pathway that their identifiers have in BiGG, VMH, KEGG or MetaCyc, so a group may be only a fragment of its pathway.

- H2O + Glycerophosphocholine → Glycerol-3-phosphate + Choline in the cytosol. sn-Glycero-3-phosphocholine glycerophosphohydrolase (EC 3.1.4.2, 3.1.4.46), no gene assigned.
- FAD + Glycerol-3-phosphate ⇌ Glycerone-phosphate + FADH2 in the cytosol. sn-Glycerol-3-phosphate:(acceptor) 2-oxidoreductase (EC 1.1.99.5), no gene assigned.
- NADH + H+ + Glycerone-phosphate → NAD + Glycerol-3-phosphate in the cytosol. sn-Glycerol-3-phosphate:NAD+ 2-oxidoreductase (EC 1.1.1.8, 1.1.1.94, 1.1.1.261), no gene assigned.
- CTP + Glycerol-3-phosphate ⇌ PPi + CDPglycerol in the cytosol. CTP:sn-glycerol-3-phosphate cytidylyltransferase (EC 2.7.7.39), no gene assigned.
- Glycerol-3-phosphate + CDP-diacylglycerol → CMP + Phosphatidylglycerophosphate in the cytosol. CDPdiacylglycerol:sn-glycerol-3-phosphate 3-phosphatidyltransferase (EC 2.7.8.5), no gene assigned.
- H2O + Phosphatidylglycerophosphate → Phosphate + H+ + Phosphatidylglycerol in the cytosol. Phosphatidylglycerophosphate phosphohydrolase (EC 3.1.3.27), no gene assigned.
- CDP-diacylglycerol + Phosphatidylglycerol → CMP + Cardiolipin in the cytosol. rxn06081 (EC 2.7.8.-), no gene assigned.
- 2 Phosphatidylglycerol ⇌ Glycerol + Cardiolipin in the cytosol. cardiolipin synthase (EC 2.7.8.-), no gene assigned.
- NADPH + H+ + Glycerone-phosphate → NADP + Glycerol-3-phosphate in the cytosol. sn-Glycerol-3-phosphate:NADP+ 2-oxidoreductase (EC 1.1.1.261, 1.1.1.94), no gene assigned.
- H2O + Glycerophosphoethanolamine → Glycerol-3-phosphate + Aminoethanol in the cytosol. sn-Glycero-3-phosphoethanolamine glycerophosphohydrolase (EC 3.1.4.2, 3.1.4.46), no gene assigned.
- CTP + Phosphocholine ⇌ PPi + CDPcholine in the cytosol. CTP:choline-phosphate cytidylyltransferase (EC 2.7.7.15), no gene assigned.
- CTP + 1,2-diacyl-sn-glycerol 3-phosphate ⇌ PPi + CDP-diacylglycerol in the cytosol. CTP:phosphatidate cytidyltransferase (EC 2.7.7.41), no gene assigned.
- H+ + ps_BS → CO2 + Phosphatidylethanolamine in the cytosol. Phsophatidyl-L-serine carboxy-lyase (EC 4.1.1.65), no gene assigned.
- S-Adenosyl-L-methionine + Phosphatidylethanolamine → S-Adenosyl-homocysteine + H+ + Phosphatidyl-N-methylethanolamine in the cytosol. S-Adenosyl-L-methionine:phosphatidylethanolamine N-methyltransferase (EC 2.1.1.17), no gene assigned.
- S-Adenosyl-homocysteine + H+ + Lecithin → S-Adenosyl-L-methionine + Phosphatidyl-N-dimethylethanolamine in the cytosol. S-Adenosyl-L-methionine:phosphatidyl-N-methylethanolamine (EC 2.1.1.71), no gene assigned.
- S-Adenosyl-L-methionine + Phosphatidyl-N-methylethanolamine ⇌ S-Adenosyl-homocysteine + Phosphatidyl-N-dimethylethanolamine in the cytosol. S-Adenosyl-L-methionine:phosphatidyl-N-methylethanolamine (EC 2.1.1.71), no gene assigned.